One subsystem of SRR9274659.asm1 (Gibbons-Lab/2021_microbiome_course_data), a genome-scale metabolic model of an organism or community that the file does not name: 52 reactions and 23 genes.
The model file names no subsystems; reactions are grouped by the subsystem or pathway that their identifiers have in BiGG, VMH, KEGG or MetaCyc, so a group may be only a fragment of its pathway.

- (S)-2-Acetolactate -> 2-Oxo-3-hydroxyisovalerate in the cytosol. 2-Acetolactate methylmutase, encoded by k141_44_78.
- (R)-2,3-Dihydroxy-3-methylbutanoate + NADP+ <-> 2-Oxo-3-hydroxyisovalerate + H+ + NADPH in the cytosol. (R)-2,3-Dihydroxy-3-methylbutanoate:NADP+ oxidoreductase, encoded by k141_44_78.
- 2 methylbutyraldehyde + H2O + NAD+ <-> 2 methyl butanoic acid + 2 H+ + NADH in the cytosol. 2 methylbutanal dehydrogenase acid forming, no gene assigned.
- (S)-2-Acetolactate + Thiamine diphosphate <-> Hydroxy ethyl Thiamin diphosphate + Pyruvate in the cytosol. Acetolactate synthase (EC 2.2.1.6), encoded by k141_44_81.
- O-Acetyl-L-serine + Reduced thioredoxin + Thiosulfate -> Acetate + L-Cysteine + Sulfite + Oxidized thioredoxin + H+ in the cytosol. O3-Acetyl-L-serine acetate-lyase (adding hydrogen sulfide), encoded by k141_17_72.
- 2-Oxoglutarate + L-Cysteine -> L-Glutamate + Mercaptopyruvate in the cytosol. Aspartate transaminase, encoded by k141_17_506.
- Ala L glu L + H2O <-> L-Alanine + L-Glutamate in the cytosol. Aminopeptidase, encoded by k141_27_243.
- L-Alanine + H2O + NAD+ -> H+ + NADH + Ammonium + Pyruvate in the cytosol. L-alanine dehydrogenase (EC 1.4.1.1), encoded by k141_28_91.
- Ala-Gln + H2O <-> L-Alanine + L-Glutamine in the cytosol. Aminopeptidase, encoded by k141_27_243.
- Ala L asp L + H2O <-> L-Alanine + L-Aspartate in the cytosol. Aminopeptidase, encoded by k141_27_243.
- H2O + H+ + Met L ala L C8H16N2O3S <-> L-Alanine + L-Methionine in the cytosol. Aminopeptidase, encoded by k141_27_243.
- Ala-L-Thr-L + H2O <-> L-Alanine + L-Threonine in the cytosol. Aminopeptidase, encoded by k141_27_243.
- L-alanylglycine + H2O <-> L-Alanine + Glycine in the cytosol. Aminopeptidase, encoded by k141_27_243.
- Ala-Leu + H2O <-> L-Alanine + L-Leucine in the cytosol. Aminopeptidase, encoded by k141_27_243.
- Ala-His + H2O <-> L-Alanine + L-Histidine in the cytosol. Aminopeptidase, encoded by k141_27_243.
- Gly-Leu + H2O <-> Glycine + L-Leucine + H+ in the cytosol. Gly-Leu aminopeptidase, encoded by k141_27_243.
- Gly asn L + H2O <-> L-Asparagine + Glycine in the cytosol. Aminopeptidase, encoded by k141_27_243.
- Gly asp L + H2O <-> L-Aspartate + Glycine in the cytosol. Aminopeptidase, encoded by k141_27_243.
- L-Aspartate + ATP + L-Citrulline -> AMP + N(omega)-(L-Arginino)succinate + Diphosphate + H+ in the cytosol. Argininosuccinate synthase, reversible, encoded by k141_17_439.
- L-Arogenate + Oxaloacetate <-> L-Aspartate + Prephenate + H+ in the cytosol. L-Aspartate 2-oxoglutarate aminotransferase, encoded by k141_24_387.
- Gly-Gln + H2O <-> L-Glutamine + Glycine in the cytosol. Aminopeptidase, encoded by k141_27_243.
- 2 ATP + L-Glutamine + H2O + Bicarbonate -> 2 ADP + Carbamoyl phosphate + L-Glutamate + 2 H+ + Phosphate in the cytosol. Carbamoyl-phosphate synthase (glutamine-hydrolysing), encoded by k141_1_47 and k141_1_48.
- Gly glu L + H2O <-> L-Glutamate + Glycine in the cytosol. Aminopeptidase, encoded by k141_27_243.
- Gly-Met + H2O <-> Glycine + L-Methionine in the cytosol. Aminopeptidase, encoded by k141_27_243.
- Gly-Cys + H2O <-> L-Cysteine + Glycine + H+ in the cytosol. Gly-Cys aminopeptidase, encoded by k141_27_243.
- Gly-Phe + H2O <-> Glycine + L-Phenylalanine + H+ in the cytosol. Gly-Phe aminopeptidase, encoded by k141_27_243.
- Gly-Tyr + H2O <-> Glycine + L-Tyrosine + H+ in the cytosol. Gly-Try aminopeptidase, encoded by k141_27_243.
- Gly pro L C7H12N2O3 + H2O -> Glycine + H+ + L-Proline in the cytosol. Aminopeptidase, encoded by k141_27_243.
- H2O + Lysine-glutamine-glycine tripeptide -> L-Glutamate + Glycine + L-Lysine in the cytosol. Aminopeptidase, encoded by k141_27_243.
- Glycine-glycine-glutamine tripeptide + H2O -> L-Glutamine + 2 Glycine in the cytosol. Aminopeptidase, encoded by k141_27_243.
- H2O + Serine-glutamine-glycine tripeptide -> L-Glutamate + Glycine + L-Serine in the cytosol. Aminopeptidase, encoded by k141_27_243.
- 4-Phospho-L-aspartate + NADPH + H+ <-> L-Aspartate 4-semialdehyde + NADP+ + Phosphate in the cytosol. Aspartate-semialdehyde dehydrogenase, encoded by k141_17_381.
- L-Aspartate 4-semialdehyde + H+ + NADPH + Putrescine -> Carboxyspermidine + H2O + NADP+ in the cytosol. Carboxyspermidine dehydrogenase (EC 1.5.1.43), encoded by k141_39_86.
- Carboxyspermidine + H+ -> CO2 + Spermidine in the cytosol. Carboxynorspermidine decarboxylase (EC 4.1.1.96), encoded by k141_4_147.
- O-Acetyl-L-serine + L-Homocysteine -> Acetate + L-Cystathionine + H+ in the cytosol. Cystathionine gamma-lyase, encoded by k141_21_127.
- D-Erythrose 4-phosphate + H2O + Phosphoenolpyruvate -> 2-Dehydro-3-deoxy-D-arabino-heptonate 7-phosphate + Phosphate in the cytosol. 3-deoxy-D-arabino-heptulosonate 7-phosphate synthetase, encoded by k141_38_137.
- Acetyl-CoA + 2-Oxoglutarate + H2O + 2 H+ -> CoA + 2 Hydroxybutane 1 2 4 tricarboxylate C7H7O7 in the cytosol. Homocitrate synthase, encoded by k141_6_57.
- 3-Carboxy-2-hydroxy-4-methylpentanoate + NAD+ -> (2S)-2-isopropyl-3-oxosuccinate + H+ + NADH in the cytosol. 3-isopropylmalate dehydrogenase, encoded by k141_6_52.
- (2S)-2-isopropyl-3-oxosuccinate + H+ -> 4-Methyl-2-oxopentanoate + CO2 in the cytosol. (2S)-2-isopropyl-3-oxosuccinate decarboxylation (spontaneous), no gene assigned.
- LL-2,6-Diaminoheptanedioate + 2-Oxoglutarate -> L-Glutamate + H2O + H+ + 2,3,4,5-Tetrahydrodipicolinate in the cytosol. LL-diaminopimelate aminotransferase (EC 2.6.1.83), encoded by k141_1_86.
- L-Histidinol + NAD+ -> H+ + L-Histidinal + NADH in the cytosol. L-Histidinol NAD oxidoreductase, encoded by k141_39_60.
- H2O + L-Histidinal + NAD+ -> 2 H+ + L-Histidine + NADH in the cytosol. L-Histidinal NAD oxidoreductase, encoded by k141_39_60.
- S-Adenosyl-L-homocysteine + H+ + 5 Methyltetrahydropteroyltri L glutamate C25H36N8O12 <-> S-Adenosyl-L-methionine + Tetrahydropteroyltri L glutamate C24H34N8O12 in the cytosol. 5-methyltetrahydropteroyltriglutamate methyltransferase, no gene assigned.
- H2O + 1-(5-Phosphoribosyl)-ATP -> Diphosphate + 1-(5-Phosphoribosyl)-AMP + H+ in the cytosol. Phosphoribosyl-ATP pyrophosphatase, encoded by k141_28_9.
- 2-Methylbutanoyl-CoA + Phosphate -> 2 methylbutanoyl p + CoA in the cytosol. 2 oxobutanoyl coa phosphotransacetylation, encoded by k141_17_399.
- 2 methylbutanoyl p + ADP -> 2 methyl butanoic acid + ATP in the cytosol. 2 methylbutanoyl p acyl kinase, encoded by k141_17_400.
- Isovaleryl-CoA + Phosphate -> CoA + Isovaleryl phosphate in the cytosol. Isovaleryl coa phosphotransacetylation, encoded by k141_17_399.
- ADP + Isovaleryl phosphate -> 3 methylbutanoic acid + ATP in the cytosol. Isovaleryl p acyl kinase, encoded by k141_17_400.
- Isobutyryl-CoA + Phosphate -> CoA + Isobutyryl phosphate in the cytosol. Isobutyryl phosphotransacetylase, encoded by k141_17_399.
- ADP + Isobutyryl phosphate -> 2 methylpropanoic acid + ATP in the cytosol. Isobutyryl p acyl kinase, encoded by k141_17_400.
- 2 methylpropanoic acid [cytosol] + H+ [cytosol] <-> 2 methylpropanoic acid [extracellular space] + H+ [extracellular space]. 2 methylpropanoic acid transport H symport, no gene assigned.
- ATP + Shikimate -> ADP + Shikimate 5-phosphate + H+ in the cytosol. Shikimate kinase, encoded by k141_9_87.

Genes: k141_44_78, k141_17_400, k141_44_81, k141_17_72, k141_28_91, k141_27_243, k141_17_439, k141_17_381, k141_17_506, k141_1_47, k141_1_48, k141_4_147, k141_39_86, k141_21_127, k141_38_137, k141_6_57, k141_6_52, k141_24_387, k141_1_86, k141_39_60, k141_28_9, k141_17_399, k141_9_87

Subsystem: Amino Acid Metabolism